BiGGr 562_50217: Reactions with no subsystem (part 4 of 4)
Organism: Escherichia coli (genome 562.50217)
579 reactions and 249 genes.

reaction | equation | compartment | EC | gene rule | PMID
__Ecoli_panGEMs__PAPA181pp: Phosphatidate phosphatase (periplasmic, n-C18:1) | H2O + 1,2-dioctadec-11-enoyl-sn-glycerol 3-phosphate -> 1,2-di-[(11Z)-octadecenoyl]glycerol + phosphate | periplasm | - | CPHJICIB_04170 | -
__Ecoli_panGEMs__PLIPA1G181pp: Phospholipase A1 (phosphatidylglycerol, n-C18:1) (periplasm) | H2O + Phosphatidylglycerol (dioctadec-11-enoyl, n-C18:1) -> 2-Acyl-sn-glycero-3-phosphoglycerol (n-C18:1) + hydron + oleate | periplasm | - | CPHJICIB_01491 | -
__Ecoli_panGEMs__PLIPA2G181pp: Phospholipase A2 (phosphatidylglycerol, n-C18:1) (periplasm) | H2O + Phosphatidylglycerol (dioctadec-11-enoyl, n-C18:1) -> 1-Acyl-sn-glycero-3-phosphoglycerol (n-C18:1) + hydron + oleate | periplasm | - | CPHJICIB_01491 | -
__Ecoli_panGEMs__LPLIPAL1G181pp: Lysophospholipase L1 (2-acylglycerophosphoglycerol, n-C18:1) (periplasm) | 1-Acyl-sn-glycero-3-phosphoglycerol (n-C18:1) + H2O -> sn-glycero-3-phosphoglycerol(1-) + hydron + oleate | periplasm | - | CPHJICIB_00400 | -
__Ecoli_panGEMs__CLPNS120pp: Cardiolipin synthase (periplasmic, n-C12:0) | 2 Phosphatidylglycerol (didodecanoyl, n-C12:0) <-> Cardiolipin (tetradodecanoyl, n-C12:0) + glycerol | periplasm | - | CPHJICIB_00118 or CPHJICIB_04200 | -
__Ecoli_panGEMs__CLPNH120pp: Cardiolipin hydrolase (periplasm, n-C12:0) | Cardiolipin (tetradodecanoyl, n-C12:0) + H2O -> hydron + 1,2-didodecanoyl-sn-glycerol 3-phosphate + Phosphatidylglycerol (didodecanoyl, n-C12:0) | periplasm | - | - | -
__Ecoli_panGEMs__PAPA120pp: Phosphatidate phosphatase (periplasmic, n-C12:0) | H2O + 1,2-didodecanoyl-sn-glycerol 3-phosphate -> 1,2-dilauroyl-sn-glycerol + phosphate | periplasm | - | CPHJICIB_04170 | -
__Ecoli_panGEMs__PLIPA2A120pp: Phospholipase A2 (phosphatidate, n-C12:0) (periplasm) | H2O + 1,2-didodecanoyl-sn-glycerol 3-phosphate -> 1-lauroyl-sn-glycerol 3-phosphate(2-) + dodecanoate + hydron | periplasm | - | CPHJICIB_01491 | -
__Ecoli_panGEMs__PLIPA1A120pp: Phospholipase A1 (phosphatidate, n-C12:0) (periplasm) | H2O + 1,2-didodecanoyl-sn-glycerol 3-phosphate -> 2-dodecanoyl-sn-glycerol 3-phosphate + dodecanoate | periplasm | - | CPHJICIB_01491 | -
__Ecoli_panGEMs__PLIPA1G120pp: Phospholipase A1 (phosphatidylglycerol, n-C12:0) (periplasm) | H2O + Phosphatidylglycerol (didodecanoyl, n-C12:0) -> 2-Acyl-sn-glycero-3-phosphoglycerol (n-C12:0) + dodecanoate + hydron | periplasm | - | CPHJICIB_01491 | -
__Ecoli_panGEMs__PLIPA2G120pp: Phospholipase A2 (phosphatidylglycerol, n-C12:0) (periplasm) | H2O + Phosphatidylglycerol (didodecanoyl, n-C12:0) -> 1-Acyl-sn-glycero-3-phosphoglycerol (n-C12:0) + dodecanoate + hydron | periplasm | - | CPHJICIB_01491 | -
__Ecoli_panGEMs__LPLIPAL1G120pp: Lysophospholipase L1 (2-acylglycerophosphoglycerol, n-C12:0) (periplasm) | 1-Acyl-sn-glycero-3-phosphoglycerol (n-C12:0) + H2O -> dodecanoate + sn-glycero-3-phosphoglycerol(1-) + hydron | periplasm | - | CPHJICIB_00400 | -
__Ecoli_panGEMs__CLPNS160pp: Cardiolipin synthase (periplasmic, n-C16:0) | 2 Phosphatidylglycerol (dihexadecanoyl, n-C16:0) <-> Cardiolipin (tetrahexadecanoyl, n-C16:0) + glycerol | periplasm | - | CPHJICIB_00118 or CPHJICIB_04200 | -
__Ecoli_panGEMs__CLPNH160pp: Cardiolipin hydrolase (periplasm, n-C16:0) | Cardiolipin (tetrahexadecanoyl, n-C16:0) + H2O -> hydron + 1,2-dihexadecanoyl-sn-glycerol-3-phosphate(2-) + Phosphatidylglycerol (dihexadecanoyl, n-C16:0) | periplasm | - | - | -
__Ecoli_panGEMs__ALPATG160pp: Apolipoprotein N-acyltransferase (phosphatidylglycerol, periplasm) | Applipoprotein + Phosphatidylglycerol (dihexadecanoyl, n-C16:0) -> 2-Acyl-sn-glycero-3-phosphoglycerol (n-C16:0) + Lipoprotein | periplasm | - | CPHJICIB_03780 and CPHJICIB_00245 | -
__Ecoli_panGEMs__PLIPA2G160pp: Phospholipase A2 (phosphatidylglycerol, n-C16:0) (periplasm) | H2O + Phosphatidylglycerol (dihexadecanoyl, n-C16:0) -> 1-hexadecanoyl-sn-glycero-3-phospho-(1'-sn-glycerol)(1-) + hydron + hexadecanoate | periplasm | - | CPHJICIB_01491 | -
__Ecoli_panGEMs__PLIPA1G160pp: Phospholipase A1 (phosphatidylglycerol, n-C16:0) (periplasm) | H2O + Phosphatidylglycerol (dihexadecanoyl, n-C16:0) -> 2-Acyl-sn-glycero-3-phosphoglycerol (n-C16:0) + hydron + hexadecanoate | periplasm | - | CPHJICIB_01491 | -
__Ecoli_panGEMs__PLIPA1A160pp: Phospholipase A1 (phosphatidate, n-C16:0) (periplasm) | H2O + 1,2-dihexadecanoyl-sn-glycerol-3-phosphate(2-) -> 2-hexadecanoyl-sn-glycerol 3-phosphate + hexadecanoate | periplasm | - | CPHJICIB_01491 | -
__Ecoli_panGEMs__CLPNS161pp: Cardiolipin synthase (periplasmic, n-C16:1) | 2 Phosphatidylglycerol (dihexadec-9-enoyl, n-C16:1) <-> Cardiolipin (tetrahexadec-9-enoyl, n-C16:1) + glycerol | periplasm | - | CPHJICIB_04200 or CPHJICIB_00118 | -
__Ecoli_panGEMs__CLPNH161pp: Cardiolipin hydrolase (periplasm, n-C16:1) | Cardiolipin (tetrahexadec-9-enoyl, n-C16:1) + H2O -> hydron + 1,2-dihexadec-9-enoyl-sn-glycerol 3-phosphate + Phosphatidylglycerol (dihexadec-9-enoyl, n-C16:1) | periplasm | - | - | -
__Ecoli_panGEMs__PAPA161pp: Phosphatidate phosphatase (periplasmic, n-C16:1) | H2O + 1,2-dihexadec-9-enoyl-sn-glycerol 3-phosphate -> 1,2-di-palmitoleoyl-2-sn-glycerol + phosphate | periplasm | - | CPHJICIB_04170 | -
__Ecoli_panGEMs__PLIPA2A161pp: Phospholipase A2 (phosphatidate, n-C16:1) (periplasm) | H2O + 1,2-dihexadec-9-enoyl-sn-glycerol 3-phosphate -> 1-hexadec-9-enoyl-sn-glycerol 3-phosphate + hydron + palmitoleate | periplasm | - | CPHJICIB_01491 | -
__Ecoli_panGEMs__LPLIPAL1A161pp: Lysophospholipase L1 (2-acylglycerophosphotidate, n-C16:1) (periplasm) | 1-hexadec-9-enoyl-sn-glycerol 3-phosphate + H2O -> sn-glycerol 3-phosphate(2-) + hydron + palmitoleate | periplasm | - | CPHJICIB_00400 | -
__Ecoli_panGEMs__PLIPA1A161pp: Phospholipase A1 (phosphatidate, n-C16:1) (periplasm) | H2O + 1,2-dihexadec-9-enoyl-sn-glycerol 3-phosphate -> 2-hexadec-9-enoyl-sn-glycerol 3-phosphate + palmitoleate | periplasm | - | CPHJICIB_01491 | -
__Ecoli_panGEMs__PLIPA1G161pp: Phospholipase A1 (phosphatidylglycerol, n-C16:1) (periplasm) | H2O + Phosphatidylglycerol (dihexadec-9-enoyl, n-C16:1) -> 2-Acyl-sn-glycero-3-phosphoglycerol (n-C16:1) + hydron + palmitoleate | periplasm | - | CPHJICIB_01491 | -
__Ecoli_panGEMs__PLIPA2G161pp: Phospholipase A2 (phosphatidylglycerol, n-C16:1) (periplasm) | H2O + Phosphatidylglycerol (dihexadec-9-enoyl, n-C16:1) -> 1-Acyl-sn-glycero-3-phosphoglycerol (n-C16:1) + hydron + palmitoleate | periplasm | - | CPHJICIB_01491 | -
__Ecoli_panGEMs__LPLIPAL1G161pp: Lysophospholipase L1 (2-acylglycerophosphoglycerol, n-C16:1) (periplasm) | 1-Acyl-sn-glycero-3-phosphoglycerol (n-C16:1) + H2O -> sn-glycero-3-phosphoglycerol(1-) + hydron + palmitoleate | periplasm | - | CPHJICIB_00400 | -
__Ecoli_panGEMs__CLPNS141pp: Cardiolipin synthase (periplasmic, n-C14:1) | 2 Phosphatidylglycerol (ditetradec-7-enoyl, n-C14:1) <-> Cardiolipin (tetratetradec-7-enoyl, n-C14:1) + glycerol | periplasm | - | CPHJICIB_04200 or CPHJICIB_00118 | -
__Ecoli_panGEMs__CLPNH141pp: Cardiolipin hydrolase (periplasm, n-C14:1) | Cardiolipin (tetratetradec-7-enoyl, n-C14:1) + H2O -> hydron + 1,2-ditetradec-7-enoyl-sn-glycerol 3-phosphate + Phosphatidylglycerol (ditetradec-7-enoyl, n-C14:1) | periplasm | - | - | -
__Ecoli_panGEMs__PAPA141pp: Phosphatidate phosphatase (periplasmic, n-C14:1) | H2O + 1,2-ditetradec-7-enoyl-sn-glycerol 3-phosphate -> 1,2-di-(7Z-tetradecenoyl)-sn-glycerol + phosphate | periplasm | - | CPHJICIB_04170 | -
__Ecoli_panGEMs__PLIPA2A141pp: Phospholipase A2 (phosphatidate, n-C14:1) (periplasm) | H2O + 1,2-ditetradec-7-enoyl-sn-glycerol 3-phosphate -> 1-tetradec-7-enoyl-sn-glycerol 3-phosphate + hydron + myristoleate | periplasm | - | CPHJICIB_01491 | -
__Ecoli_panGEMs__LPLIPAL1A141pp: Lysophospholipase L1 (2-acylglycerophosphotidate, n-C14:1) (periplasm) | 1-tetradec-7-enoyl-sn-glycerol 3-phosphate + H2O -> sn-glycerol 3-phosphate(2-) + hydron + myristoleate | periplasm | - | CPHJICIB_00400 | -
__Ecoli_panGEMs__PLIPA1A141pp: Phospholipase A1 (phosphatidate, n-C14:1) (periplasm) | H2O + 1,2-ditetradec-7-enoyl-sn-glycerol 3-phosphate -> 2-tetradec-7-enoyl-sn-glycerol 3-phosphate + myristoleate | periplasm | - | CPHJICIB_01491 | -
__Ecoli_panGEMs__PLIPA1G141pp: Phospholipase A1 (phosphatidylglycerol, n-C14:1) (periplasm) | H2O + Phosphatidylglycerol (ditetradec-7-enoyl, n-C14:1) -> 2-Acyl-sn-glycero-3-phosphoglycerol (n-C14:1) + hydron + myristoleate | periplasm | - | CPHJICIB_01491 | -
__Ecoli_panGEMs__PLIPA2G141pp: Phospholipase A2 (phosphatidylglycerol, n-C14:1) (periplasm) | H2O + Phosphatidylglycerol (ditetradec-7-enoyl, n-C14:1) -> 1-Acyl-sn-glycero-3-phosphoglycerol (n-C14:1) + hydron + myristoleate | periplasm | - | CPHJICIB_01491 | -
__Ecoli_panGEMs__LPLIPAL1G141pp: Lysophospholipase L1 (2-acylglycerophosphoglycerol, n-C14:1) (periplasm) | 1-Acyl-sn-glycero-3-phosphoglycerol (n-C14:1) + H2O -> sn-glycero-3-phosphoglycerol(1-) + hydron + myristoleate | periplasm | - | CPHJICIB_00400 | -
__Ecoli_panGEMs__PGPP141pp: Phosphatidylglycerol phosphate phosphatase (periplasm, n-C14:1) | H2O + Phosphatidylglycerophosphate (ditetradec-7-enoyl, n-C14:1) -> Phosphatidylglycerol (ditetradec-7-enoyl, n-C14:1) + phosphate | periplasm | - | CPHJICIB_00480 or CPHJICIB_04170 | -
__Ecoli_panGEMs__PGPP160pp: Phosphatidylglycerol phosphate phosphatase (periplasm, n-C16:0) | H2O + Phosphatidylglycerophosphate (dihexadecanoyl, n-C16:0) -> Phosphatidylglycerol (dihexadecanoyl, n-C16:0) + phosphate | periplasm | - | CPHJICIB_00480 or CPHJICIB_04170 | -
__Ecoli_panGEMs__PGPP180pp: Phosphatidylglycerol phosphate phosphatase (periplasm, n-C18:0) | H2O + Phosphatidylglycerophosphate (dioctadecanoyl, n-C18:0) -> Phosphatidylglycerol (dioctadecanoyl, n-C18:0) + phosphate | periplasm | - | CPHJICIB_00480 or CPHJICIB_04170 | -
__Ecoli_panGEMs__LPLIPAL2A141: Lysophospholipase L2 (2-acylglycerophosphotidate, n-C14:1) | 2-tetradec-7-enoyl-sn-glycerol 3-phosphate + H2O -> sn-glycerol 3-phosphate(2-) + 2 hydron + myristoleate | cytosol | - | CPHJICIB_01487 | -
__Ecoli_panGEMs__PGSA160: Phosphatidylglycerol synthase (n-C16:0) | CDP-dipalmitoyl-sn-glycerol(2-) + sn-glycerol 3-phosphate(2-) -> cytidine 5'-monophosphate(2-) + hydron + Phosphatidylglycerophosphate (dihexadecanoyl, n-C16:0) | cytosol | - | CPHJICIB_03537 | -
__Ecoli_panGEMs__PGPP160: Phosphatidylglycerol phosphate phosphatase (n-C16:0) | H2O + Phosphatidylglycerophosphate (dihexadecanoyl, n-C16:0) -> Phosphatidylglycerol (dihexadecanoyl, n-C16:0) + phosphate | cytosol | - | CPHJICIB_00480 or CPHJICIB_04170 | -
__Ecoli_panGEMs__MCTP1App: Murein crosslinking transpeptidase 1A:(A2pm->D-ala) (periplasm) | Two linked disacharide pentapeptide murein units (uncrosslinked, middle of chain) -> D-alanine + Two disacharide linked murein units, pentapeptide crosslinked tetrapeptide (A2pm->D-ala) (middle of chain) | periplasm | - | (CPHJICIB_00267 and CPHJICIB_00792 and CPHJICIB_01944) or (CPHJICIB_00267 and CPHJICIB_00792 and CPHJICIB_00729) | -
__Ecoli_panGEMs__MDDCP1pp: Murein D,D-carboxypeptidase (murein5px4p) (periplasm) | H2O + Two disacharide linked murein units, pentapeptide crosslinked tetrapeptide (A2pm->D-ala) (middle of chain) -> D-alanine + Two disacharide linked murein units, tetrapeptide corsslinked tetrapeptide (A2pm->D-ala) (middle of chain) | periplasm | - | CPHJICIB_00270 or CPHJICIB_02135 or CPHJICIB_00066 or CPHJICIB_03436 or CPHJICIB_00521 or CPHJICIB_02901 | -
__Ecoli_panGEMs__MDDEP1pp: Murein D,D-endopeptidase (murein4px4p) (periplasm) | H2O + Two disacharide linked murein units, tetrapeptide corsslinked tetrapeptide (A2pm->D-ala) (middle of chain) -> Two linked disacharide tetrapeptide murein units (uncrosslinked, middle of chain) | periplasm | - | CPHJICIB_02135 or CPHJICIB_03038 or CPHJICIB_03224 or CPHJICIB_03806 or CPHJICIB_03591 or CPHJICIB_03177 or CPHJICIB_00521 | -
__Ecoli_panGEMs__MLTGY1pp: Murein lytic transglycosylase (murein4p4p) (periplasm) | Two linked disacharide tetrapeptide murein units (uncrosslinked, middle of chain) -> 2 N-Acetyl-D-glucosamine(anhydrous)N-Acetylmuramyl-tetrapeptide | periplasm | - | CPHJICIB_02378 or CPHJICIB_00884 or CPHJICIB_02520 or CPHJICIB_02644 or CPHJICIB_04261 or CPHJICIB_02762 or CPHJICIB_00666 or CPHJICIB_04338 | -
__Ecoli_panGEMs__AGM4PApp: N-Acetyl-D-glucosamine(anhydrous)N-Acetylmuramyl-tetrapeptide amidase (periplasm) | N-Acetyl-D-glucosamine(anhydrous)N-Acetylmuramyl-tetrapeptide + H2O -> L-alanine-D-glutamate-meso-2,6-diaminoheptanedioate-D-alanine + N-Acetyl-D-glucosamine(anhydrous)N-Acetylmuramic acid | periplasm | - | CPHJICIB_02510 or CPHJICIB_01130 or CPHJICIB_02896 or CPHJICIB_04562 | -
__Ecoli_panGEMs__4PCPpp: Tetrapeptide L,D-carboxypeptidase (periplasm) | L-alanine-D-glutamate-meso-2,6-diaminoheptanedioate-D-alanine + H2O -> L-alanine-D-glutamate-meso-2,6-diaminoheptanedioate + D-alanine | periplasm | - | CPHJICIB_03177 | -
__Ecoli_panGEMs__AGM4PCPpp: N-Acetyl-D-glucosamine(anhydrous)N-Acetylmuramyl-tetrapeptide L,D-carboxypeptidase (periplasmic) | N-Acetyl-D-glucosamine(anhydrous)N-Acetylmuramyl-tetrapeptide + H2O -> D-alanine + N-Acetyl-D-glucosamine(anhydrous)N-Acetylmuramyl-tripeptide | periplasm | - | CPHJICIB_03177 | -
__Ecoli_panGEMs__AGM3PApp: N-Acetyl-D-glucosamine(anhydrous)N-Acetylmuramyl-tripeptide amidase (periplasm) | N-Acetyl-D-glucosamine(anhydrous)N-Acetylmuramyl-tripeptide + H2O -> L-alanine-D-glutamate-meso-2,6-diaminoheptanedioate + N-Acetyl-D-glucosamine(anhydrous)N-Acetylmuramic acid | periplasm | - | CPHJICIB_01130 or CPHJICIB_02896 or CPHJICIB_02510 or CPHJICIB_04562 | -
__Ecoli_panGEMs__MLDCP1Bpp: Murein L,D-carboxypeptidase (murein4p4p) (periplasm) | H2O + Two linked disacharide tetrapeptide murein units (uncrosslinked, middle of chain) -> D-alanine + Two linked disacharide tetrapeptide and tripeptide murein units (uncrosslinked, middle of chain) | periplasm | - | CPHJICIB_04504 or CPHJICIB_03448 or CPHJICIB_04322 or CPHJICIB_03779 or CPHJICIB_00087 | -
__Ecoli_panGEMs__MLDCP2Bpp: Murein L,D-carboxypeptidase (murein4p3p) (periplasm) | H2O + Two linked disacharide tetrapeptide and tripeptide murein units (uncrosslinked, middle of chain) -> D-alanine + Two linked disacharide tripeptide murein units (uncrosslinked, middle of chain) | periplasm | - | CPHJICIB_04322 or CPHJICIB_00087 or CPHJICIB_03448 or CPHJICIB_03779 or CPHJICIB_04504 | -
__Ecoli_panGEMs__MLTGY3pp: Murein lytic transglycosylase (murein3p3p) (periplasm) | Two linked disacharide tripeptide murein units (uncrosslinked, middle of chain) -> 2 N-Acetyl-D-glucosamine(anhydrous)N-Acetylmuramyl-tripeptide | periplasm | - | CPHJICIB_00884 or CPHJICIB_02520 or CPHJICIB_02644 or CPHJICIB_04261 or CPHJICIB_02378 or CPHJICIB_02762 or CPHJICIB_00666 or CPHJICIB_04338 | -
__Ecoli_panGEMs__MLTGY2pp: Murein lytic transglycosylase (murein4p3p) (periplasm) | Two linked disacharide tetrapeptide and tripeptide murein units (uncrosslinked, middle of chain) -> N-Acetyl-D-glucosamine(anhydrous)N-Acetylmuramyl-tripeptide + N-Acetyl-D-glucosamine(anhydrous)N-Acetylmuramyl-tetrapeptide | periplasm | - | CPHJICIB_02378 or CPHJICIB_00884 or CPHJICIB_02520 or CPHJICIB_02644 or CPHJICIB_04261 or CPHJICIB_02762 or CPHJICIB_00666 or CPHJICIB_04338 | -
__Ecoli_panGEMs__MLDCP1App: Murein L,D-carboxypeptidase (murein5px4p) (periplasm) | H2O + Two disacharide linked murein units, pentapeptide crosslinked tetrapeptide (A2pm->D-ala) (middle of chain) -> D-alanyl-D-alanine zwitterion + Two disacharide linked murein units, tripeptide crosslinked tetrapeptide (A2pm->D-ala) (middle of chain) | periplasm | - | CPHJICIB_04504 or CPHJICIB_03448 or CPHJICIB_04322 or CPHJICIB_03779 or CPHJICIB_00087 | -
__Ecoli_panGEMs__MDDEP2pp: Murein D,D-endopeptidase (murein3px4p) (periplasm) | H2O + Two disacharide linked murein units, tripeptide crosslinked tetrapeptide (A2pm->D-ala) (middle of chain) -> Two linked disacharide tetrapeptide and tripeptide murein units (uncrosslinked, middle of chain) | periplasm | - | CPHJICIB_02135 or CPHJICIB_03038 or CPHJICIB_03224 or CPHJICIB_03806 or CPHJICIB_03591 or CPHJICIB_03177 or CPHJICIB_00521 | -
__Ecoli_panGEMs__MDDEP3pp: Murein D,D-endopeptidase (murein5px4p) (periplasm) | H2O + Two disacharide linked murein units, pentapeptide crosslinked tetrapeptide (A2pm->D-ala) (middle of chain) -> Two linked disacharide pentapeptide and tetrapeptide murein units (uncrosslinked, middle of chain) | periplasm | - | CPHJICIB_02135 or CPHJICIB_03038 or CPHJICIB_03224 or CPHJICIB_03177 or CPHJICIB_00521 or CPHJICIB_03806 or CPHJICIB_03591 | -
__Ecoli_panGEMs__MDDCP4pp: Murein D,D-carboxypeptidase (murein5p4p) (periplasm) | H2O + Two linked disacharide pentapeptide and tetrapeptide murein units (uncrosslinked, middle of chain) -> D-alanine + Two linked disacharide tetrapeptide murein units (uncrosslinked, middle of chain) | periplasm | - | CPHJICIB_00270 or CPHJICIB_02135 or CPHJICIB_00066 or CPHJICIB_03436 or CPHJICIB_02901 or CPHJICIB_00521 | -
__Ecoli_panGEMs__MCTP2App: Murein crosslinking transpeptidase 1A:(A2pm->D-ala) (periplasm) | Three linked disacharide pentapeptide murein units (uncrosslinked, middle of chain) -> 2 D-alanine + Three disacharide linked murein units (pentapeptide crosslinked tetrapeptide (A2pm->D-ala) tetrapeptide corsslinked tetrapeptide (A2pm->D-ala)) (middle of chain) | periplasm | - | (CPHJICIB_00267 and CPHJICIB_00792 and CPHJICIB_01944) or (CPHJICIB_00267 and CPHJICIB_00792 and CPHJICIB_00729) | -
__Ecoli_panGEMs__MDDCP2pp: Murein D,D-carboxypeptidase (murein5px4px4p) (periplasm) | H2O + Three disacharide linked murein units (pentapeptide crosslinked tetrapeptide (A2pm->D-ala) tetrapeptide corsslinked tetrapeptide (A2pm->D-ala)) (middle of chain) -> D-alanine + Three disacharide linked murein units (tetrapeptide crosslinked tetrapeptide (A2pm->D-ala) & tetrapeptide corsslinked tetrapeptide (A2pm->D-ala)) (middle of chain) | periplasm | - | CPHJICIB_00270 or CPHJICIB_02135 or CPHJICIB_00066 or CPHJICIB_03436 or CPHJICIB_02901 or CPHJICIB_00521 | -
__Ecoli_panGEMs__MDDEP4pp: Murein D,D-endopeptidase (murein4px4px4p) (periplasm) | H2O + Three disacharide linked murein units (tetrapeptide crosslinked tetrapeptide (A2pm->D-ala) & tetrapeptide corsslinked tetrapeptide (A2pm->D-ala)) (middle of chain) -> Three disacharide linked murein units (tetrapeptide crosslinked tetrapeptide (A2pm->D-ala), one uncrosslinked tetrapaptide) (middle of chain) | periplasm | - | CPHJICIB_02135 or CPHJICIB_03038 or CPHJICIB_03224 or CPHJICIB_00521 or CPHJICIB_03177 or CPHJICIB_03806 or CPHJICIB_03591 | -
__Ecoli_panGEMs__MLTGY4pp: Murein lytic transglycosylase (murein4px4p4p) (periplasm) | Three disacharide linked murein units (tetrapeptide crosslinked tetrapeptide (A2pm->D-ala), one uncrosslinked tetrapaptide) (middle of chain) -> N-Acetyl-D-glucosamine(anhydrous)N-Acetylmuramyl-tetrapeptide + Two disacharide linked murein units, tetrapeptide corsslinked tetrapeptide (A2pm->D-ala) (middle of chain) | periplasm | - | CPHJICIB_00884 or CPHJICIB_02520 or CPHJICIB_02644 or CPHJICIB_04261 or CPHJICIB_02378 or CPHJICIB_02762 or CPHJICIB_00666 or CPHJICIB_04338 | -
__Ecoli_panGEMs__MCTP1Bpp: Murein crosslinking transpeptidase 1B:(A2pm->A2pm) (periplasm) | Two linked disacharide pentapeptide murein units (uncrosslinked, middle of chain) -> D-alanyl-D-alanine zwitterion + Two disacharide linked murein units, pentapeptide corsslinked tripeptide (A2pm->A2pm) (middle of chain) | periplasm | - | CPHJICIB_03779 or CPHJICIB_04504 | -
__Ecoli_panGEMs__MLDCP3App: Murein L,D-carboxypeptidase (murein5px3p) (periplasm) | H2O + Two disacharide linked murein units, pentapeptide corsslinked tripeptide (A2pm->A2pm) (middle of chain) -> D-alanyl-D-alanine zwitterion + Two disacharide linked murein units, tripeptide crosslinked tripeptide (A2pm->A2pm) (middle of chain) | periplasm | - | CPHJICIB_04504 or CPHJICIB_03448 or CPHJICIB_04322 or CPHJICIB_03779 or CPHJICIB_00087 | -
__Ecoli_panGEMs__MLDEP1pp: Murein L,D-endopeptidase (murein3px3p) (periplasm) | H2O + Two disacharide linked murein units, tripeptide crosslinked tripeptide (A2pm->A2pm) (middle of chain) -> Two linked disacharide tripeptide murein units (uncrosslinked, middle of chain) | periplasm | - | CPHJICIB_03038 | -
__Ecoli_panGEMs__MLDEP2pp: Murein L,D-endopeptidase (murein5px3p) (periplasm) | H2O + Two disacharide linked murein units, pentapeptide corsslinked tripeptide (A2pm->A2pm) (middle of chain) -> Two linked disacharide pentapeptide and tripeptide murein units (uncrosslinked, middle of chain) | periplasm | - | CPHJICIB_03038 | -
__Ecoli_panGEMs__MDDCP5pp: Murein D,D-carboxypeptidase (murein5p3p) (periplasm) | H2O + Two linked disacharide pentapeptide and tripeptide murein units (uncrosslinked, middle of chain) -> D-alanine + Two linked disacharide tetrapeptide and tripeptide murein units (uncrosslinked, middle of chain) | periplasm | - | CPHJICIB_00270 or CPHJICIB_02135 or CPHJICIB_00066 or CPHJICIB_03436 or CPHJICIB_02901 or CPHJICIB_00521 | -
__Ecoli_panGEMs__DSBCGT: DsbC:glutathione thiotransferase | Protein disulfide isomerase II (oxidized) + 2 glutathionate(1-) -> Protein disulfide isomerase II (reduced) + glutathione disulfide(2-) | periplasm | - | CPHJICIB_02447 | -
__Ecoli_panGEMs__DSBGGT: DsbG:glutathione thiotransferase | Periplasmic disulfide isomerase/thiol-disulphide oxidase (oxidized) + 2 glutathionate(1-) -> Periplasmic disulfide isomerase/thiol-disulphide oxidase (reduced) + glutathione disulfide(2-) | periplasm | - | CPHJICIB_00297 | -
__Ecoli_panGEMs__PLIPA2E141pp: Phospholipase A2 (phosphatidylethanolamine, n-C14:1) (periplasm) | H2O + Phosphatidylethanolamine (ditetradec-7-enoyl, n-C14:1) -> 1-Acyl-sn-glycero-3-phosphoethanolamine (n-C14:1) + hydron + myristoleate | periplasm | - | CPHJICIB_01491 | -
__Ecoli_panGEMs__LPLIPAL1E141pp: Lysophospholipase L1 (2-acylglycerophosphoethanolamine, n-C14:1) (periplasm) | 1-Acyl-sn-glycero-3-phosphoethanolamine (n-C14:1) + H2O -> glycerophosphatidylethanolamine + hydron + myristoleate | periplasm | - | CPHJICIB_00400 | -
__Ecoli_panGEMs__PLIPA2E181pp: Phospholipase A2 (phosphatidylethanolamine, n-C18:1) (periplasm) | H2O + Phosphatidylethanolamine (dioctadec-11-enoyl, n-C18:1) -> 1-Acyl-sn-glycero-3-phosphoethanolamine (n-C18:1) + hydron + oleate | periplasm | - | CPHJICIB_01491 | -
__Ecoli_panGEMs__LPLIPAL1E181pp: Lysophospholipase L1 (2-acylglycerophosphoethanolamine, n-C18:1) (periplasm) | 1-Acyl-sn-glycero-3-phosphoethanolamine (n-C18:1) + H2O -> glycerophosphatidylethanolamine + hydron + oleate | periplasm | - | CPHJICIB_00400 | -
__Ecoli_panGEMs__PLIPA2E140pp: Phospholipase A2 (phosphatidylethanolamine, n-C14:0) (periplasm) | H2O + Phosphatidylethanolamine (ditetradecanoyl, n-C14:0) -> 1-myristoyl-sn-glycero-3-phosphoethanolamine zwitterion + hydron + tetradecanoate | periplasm | - | CPHJICIB_01491 | -
__Ecoli_panGEMs__MDDCP3pp: Murein D,D-carboxypeptidase (murein5p5p) (periplasm) | H2O + Two linked disacharide pentapeptide murein units (uncrosslinked, middle of chain) -> D-alanine + Two linked disacharide pentapeptide and tetrapeptide murein units (uncrosslinked, middle of chain) | periplasm | - | CPHJICIB_00270 or CPHJICIB_02135 or CPHJICIB_00066 or CPHJICIB_03436 or CPHJICIB_02901 or CPHJICIB_00521 | -
__Ecoli_panGEMs__AGM4PH: N-Acetyl-D-glucosamine(anhydrous)N-Acetylmuramyl-tetrapeptide beta -1,4-N-acetylglucosaminidase | N-Acetyl-D-glucosamine(anhydrous)N-Acetylmuramyl-tetrapeptide + H2O -> N-acetyl-D-glucosamine + 1,6-anhydrous-N-Acetylmuramyl-tetrapeptide | cytosol | - | CPHJICIB_04328 | -
__Ecoli_panGEMs__AM4PCP: Anhydrous-N-Acetylmuramyl-tetrapeptide L,D-carboxypeptidase | 1,6-anhydrous-N-Acetylmuramyl-tetrapeptide + H2O -> D-alanine + 1,6-anhydrous-N-Acetylmuramyl-tripeptide | cytosol | - | CPHJICIB_04262 | -
__Ecoli_panGEMs__AM4PA: Anhydrous-N-Acetylmuramyl-tetrapeptide amidase | 1,6-anhydrous-N-Acetylmuramyl-tetrapeptide + H2O -> L-alanine-D-glutamate-meso-2,6-diaminoheptanedioate-D-alanine + 1,6-anhydro-N-acetyl-beta-muramate | cytosol | - | CPHJICIB_00768 | -
__Ecoli_panGEMs__MLDCP2App: Murein L,D-carboxypeptidase (murein5p5p) (periplasm) | H2O + Two linked disacharide pentapeptide murein units (uncrosslinked, middle of chain) -> D-alanyl-D-alanine zwitterion + Two linked disacharide pentapeptide and tripeptide murein units (uncrosslinked, middle of chain) | periplasm | - | CPHJICIB_04322 or CPHJICIB_03779 or CPHJICIB_00087 or CPHJICIB_04504 or CPHJICIB_03448 | -
__Ecoli_panGEMs__PGPP120pp: Phosphatidylglycerol phosphate phosphatase (periplasm, n-C14:0) | H2O + Phosphatidylglycerophosphate (didodecanoyl, n-C12:0) -> Phosphatidylglycerol (didodecanoyl, n-C12:0) + phosphate | periplasm | - | CPHJICIB_00480 or CPHJICIB_04170 | -
__Ecoli_panGEMs__PGPP181pp: Phosphatidylglycerol phosphate phosphatase (periplasm, n-C18:1) | H2O + Phosphatidylglycerophosphate (dioctadec-11-enoyl, n-C18:1) -> Phosphatidylglycerol (dioctadec-11-enoyl, n-C18:1) + phosphate | periplasm | - | CPHJICIB_00480 or CPHJICIB_04170 | -
__Ecoli_panGEMs__LPLIPAL2G140: Lysophospholipase L2 (2-acylglycerophosphoglycerol, n-C14:0) | 2-Acyl-sn-glycero-3-phosphoglycerol (n-C14:0) + H2O -> sn-glycero-3-phosphoglycerol(1-) + hydron + tetradecanoate | cytosol | - | CPHJICIB_01487 | -
__Ecoli_panGEMs__LPLIPAL2G160: Lysophospholipase L2 (2-acylglycerophosphoglycerol, n-C16:0) | 2-Acyl-sn-glycero-3-phosphoglycerol (n-C16:0) + H2O -> sn-glycero-3-phosphoglycerol(1-) + hydron + hexadecanoate | cytosol | - | CPHJICIB_01487 | -
__Ecoli_panGEMs__LPLIPAL2G120: Lysophospholipase L2 (2-acylglycerophosphoglycerol, n-C12:0) | 2-Acyl-sn-glycero-3-phosphoglycerol (n-C12:0) + H2O -> dodecanoate + sn-glycero-3-phosphoglycerol(1-) + hydron | cytosol | - | CPHJICIB_01487 | -
__Ecoli_panGEMs__PETNT161pp: Phosphoethanolamine transferase (c-C16:1) | (Kdo)2-lipid A(6-) (E. coli) + Phosphatidylethanolamine (dihexadec-9enoyl, n-C16:1) -> 1,2-di-palmitoleoyl-2-sn-glycerol + Phosphoethanolamine KDO(2)-lipid (A) | periplasm | - | CPHJICIB_01777 | -
__Ecoli_panGEMs__PSSA160: Phosphatidylserine syntase (n-C16:0) | CDP-dipalmitoyl-sn-glycerol(2-) + L-serine -> cytidine 5'-monophosphate(2-) + hydron + Phosphatidylserine (dihexadecanoyl, n-C16:0) | cytosol | - | CPHJICIB_02735 | -
__Ecoli_panGEMs__PGPP161pp: Phosphatidylglycerol phosphate phosphatase (periplasm, n-C16:1) | H2O + Phosphatidylglycerophosphate (dihexadec-9-enoyl, n-C16:1) -> Phosphatidylglycerol (dihexadec-9-enoyl, n-C16:1) + phosphate | periplasm | - | CPHJICIB_00480 or CPHJICIB_04170 | -
__Ecoli_panGEMs__PLIPA1E141pp: Phospholipase A1 (phosphatidylethanolamine, n-C14:1) (periplasm) | H2O + Phosphatidylethanolamine (ditetradec-7-enoyl, n-C14:1) -> 2-Acyl-sn-glycero-3-phosphoethanolamine (n-C14:1) + hydron + myristoleate | periplasm | - | CPHJICIB_01491 | -
__Ecoli_panGEMs__LPLIPAL2E120: Lysophospholipase L2 (2-acylglycerophosphoethanolamine, n-C12:0) | 2-Acyl-sn-glycero-3-phosphoethanolamine (n-C12:0) + H2O -> dodecanoate + glycerophosphatidylethanolamine + hydron | cytosol | - | CPHJICIB_01487 | -
__Ecoli_panGEMs__PLIPA2E120pp: Phospholipase A2 (phosphatidylethanolamine, n-C12:0) (periplasm) | H2O + Phosphatidylethanolamine (didodecanoyl, n-C12:0) -> PE(12:0/0:0) + dodecanoate + hydron | periplasm | - | CPHJICIB_01491 | -
__Ecoli_panGEMs__LPLIPAL2A120: Lysophospholipase L2 (2-acylglycerophosphotidate, n-C12:0) | 2-dodecanoyl-sn-glycerol 3-phosphate + H2O -> dodecanoate + sn-glycerol 3-phosphate(2-) + 2 hydron | cytosol | - | CPHJICIB_01487 | -
__Ecoli_panGEMs__PLIPA2E161pp: Phospholipase A2 (phosphatidylethanolamine, n-C16:1) (periplasm) | H2O + Phosphatidylethanolamine (dihexadec-9enoyl, n-C16:1) -> 1-Acyl-sn-glycero-3-phosphoethanolamine (n-C16:1) + hydron + palmitoleate | periplasm | - | CPHJICIB_01491 | -
__Ecoli_panGEMs__LPLIPAL1E161pp: Lysophospholipase L1 (2-acylglycerophosphoethanolamine, n-C16:1) (periplasm) | 1-Acyl-sn-glycero-3-phosphoethanolamine (n-C16:1) + H2O -> glycerophosphatidylethanolamine + hydron + palmitoleate | periplasm | - | CPHJICIB_00400 | -
__Ecoli_panGEMs__LPLIPAL2A140: Lysophospholipase L2 (2-acylglycerophosphotidate, n-C14:0) | 2-tetradecanoyl-sn-glycerol 3-phosphate + H2O -> sn-glycerol 3-phosphate(2-) + 2 hydron + tetradecanoate | cytosol | - | CPHJICIB_01487 | -
__Ecoli_panGEMs__LPLIPAL2A160: Lysophospholipase L2 (2-acylglycerophosphotidate, n-C16:0) | 2-hexadecanoyl-sn-glycerol 3-phosphate + H2O -> sn-glycerol 3-phosphate(2-) + 2 hydron + hexadecanoate | cytosol | - | CPHJICIB_01487 | -
__Ecoli_panGEMs__LPLIPAL2A161: Lysophospholipase L2 (2-acylglycerophosphotidate, n-C16:1) | 2-hexadec-9-enoyl-sn-glycerol 3-phosphate + H2O -> sn-glycerol 3-phosphate(2-) + 2 hydron + palmitoleate | cytosol | - | CPHJICIB_01487 | -
__Ecoli_panGEMs__LPLIPAL2A180: Lysophospholipase L2 (2-acylglycerophosphotidate, n-C18:0) | 2-octadecanoyl-sn-glycerol 3-phosphate + H2O -> sn-glycerol 3-phosphate(2-) + 2 hydron + octadecanoate | cytosol | - | CPHJICIB_01487 | -
__Ecoli_panGEMs__LPLIPAL2A181: Lysophospholipase L2 (2-acylglycerophosphotidate, n-C18:1) | 2-octadec-11-enoyl-sn-glycerol 3-phosphate + H2O -> sn-glycerol 3-phosphate(2-) + 2 hydron + oleate | cytosol | - | CPHJICIB_01487 | -
__Ecoli_panGEMs__CPMPS: Cyclic pyranopterin monophosphate synthase | GTP(4-) + H2O -> Cyclic pyranopterin monophosphate + diphosphate(3-) | cytosol | - | CPHJICIB_00124 and CPHJICIB_00126 | -
__Ecoli_panGEMs__LIPATPT: Lipoate-ATP adenylate transferase | ATP(4-) + (R)-lipoic acid -> Lipoyl-AMP + diphosphate(3-) | cytosol | - | CPHJICIB_00890 | -
__Ecoli_panGEMs__LIPAMPL: Lipoyl-adenylate protein ligase | Lipoyl-AMP -> adenosine 5'-monophosphate(2-) + Lipoate (protein bound) | cytosol | - | CPHJICIB_00890 | -
__Ecoli_panGEMs__METGLCUR: 1-O-Methyl-Beta-D-glucuronidase | H2O + 1-O-methyl-Beta-D-glucuronate -> D-glucopyranuronate + methanol | cytosol | - | CPHJICIB_03845 | -
__Ecoli_panGEMs__FEENTERES: Enterochelin Esterase (Fe containing) | Fe-enterobactin + H2O -> 2-3-dihydroxybenzoylserine trimer-Fe-III | cytosol | - | CPHJICIB_00318 | -
__Ecoli_panGEMs__FE3DHBZS3R: Fe(III)-(2,3-dihydroxybenzoylserine)3 reductase via NADPH | 2 2-3-dihydroxybenzoylserine trimer-Fe-III + NADPH(4-) -> 2 2-3-dihydroxybenzoylserine trimer + 2 iron(2+) + 3 hydron + NADP(3-) | cytosol | - | CPHJICIB_02252 | -
TEO2M: tellurite methyltransferase | (S)-S-adenosyl-L-methionine + tellurite -> S-adenosyl-L-homocysteine zwitterion + methanetelluronate(1-) | cytosol | - | CPHJICIB_04013 | -
__Ecoli_panGEMs__PAI2I: Phospho-AI-2 isomerase | (2S)-2-hydroxy-3,4-diketopentyl phosphate(2-) -> 3-hydroxy-5-phosphonooxypentane-2,4-dione | cytosol | - | CPHJICIB_03915 | -
__Ecoli_panGEMs__XYHDL: ?-D-xyloside xylohydrolase | H2O + Isoprimeverose -> D-glucopyranose + D-xylopyranose | cytosol | - | CPHJICIB_01662 | -
__Ecoli_panGEMs__PETNT181pp: Phosphoethanolamine transferase (c-C16:1) | (Kdo)2-lipid A(6-) (E. coli) + Phosphatidylethanolamine (dioctadec-11-enoyl, n-C18:1) -> 1,2-di-[(11Z)-octadecenoyl]glycerol + Phosphoethanolamine KDO(2)-lipid (A) | periplasm | - | CPHJICIB_01777 | -
__Ecoli_panGEMs__ACP1p: Acid phosphatase (FMN) | FMN + H2O -> phosphate + riboflavin | periplasm | - | CPHJICIB_00514 | -
__Ecoli_panGEMs__2HPTCOAT: 2-hydroxycyclohepta-1,4,6-triene-1-carboxyl-CoA thioesterase | 2-hydroxycyclohepta-1,4,6-triene-1-carboxyl-CoA + H2O -> 2-hydroxycyclohepta-1,4,6-triene-1-carboxylate + coenzyme A(4-) | cytosol | - | CPHJICIB_04036 | -
__Ecoli_panGEMs__R08991: cyclic bis(3'->5')diguanylate 3'-guanylylhydrolase | Ecoli_panGEMs__C16463 + H2O -> pGpG(3-) | cytosol | - | CPHJICIB_03650 and CPHJICIB_00072 and CPHJICIB_03176 and CPHJICIB_02933 and CPHJICIB_01798 and CPHJICIB_01236 and CPHJICIB_00437 and CPHJICIB_04289 and CPHJICIB_04292 | -
__Ecoli_panGEMs__R00601: S-adenosyl-L-methionine:tRNA 5-(aminomethyl)-2-thiouridylate N-methyltransferase | Ecoli_panGEMs__C11478 + (S)-S-adenosyl-L-methionine -> Ecoli_panGEMs__C04728 + S-adenosyl-L-homocysteine zwitterion | cytosol | - | CPHJICIB_03042 | -
__Ecoli_panGEMs__R10002: 6-carboxy-5,6,7,8-tetrahydropterin ammonia-lyase | Ecoli_panGEMs__cph4 -> 7-carboxylato-7-deazaguanine + Ecoli_panGEMs__nh4 | cytosol | - | CPHJICIB_02558 | -
__Ecoli_panGEMs__R00577: acyl-CoA:L-glutamine N-acyltransferase | Ecoli_panGEMs__acoa + L-glutamine -> Ecoli_panGEMs__C02716 + coenzyme A(4-) | cytosol | - | CPHJICIB_02482 and CPHJICIB_03955 | -
__Ecoli_panGEMs__R12635: N4-acetylcytidine amidohydrolase | Ecoli_panGEMs__C22293 + H2O -> acetate + cytidine | cytosol | - | CPHJICIB_02440 | -
__Ecoli_panGEMs__R04273: peptidylproline cis-trans-isomerase | Ecoli_panGEMs__C03798 -> Ecoli_panGEMs__C03633 | cytosol | - | CPHJICIB_01988 and CPHJICIB_01971 and CPHJICIB_01540 and CPHJICIB_01086 and CPHJICIB_00847 and CPHJICIB_00373 | -
__Ecoli_panGEMs__CCP: ferrocytochrome-c:hydrogen-peroxide oxidoreductase | 2 Ecoli_panGEMs__focytcc553 + Ecoli_panGEMs__h2o2 -> 2 Ecoli_panGEMs__ficytc + 2 H2O | cytosol | - | CPHJICIB_01809 | -
__Ecoli_panGEMs__R11202: [Wnt]-O-(9Z)-hexadec-9-enoyl-L-serine acylhydrolase | Ecoli_panGEMs__C21171 + H2O -> Ecoli_panGEMs__C08362 + Ecoli_panGEMs__C21172 | cytosol | - | CPHJICIB_01109 and CPHJICIB_00219 | -
__Ecoli_panGEMs__R06264: dolichyl beta-D-glucosyl-phosphate:alpha-D-Glc-(1->3)-alpha-D-Glc-(1->3)-alpha-D-Man-(1->2)-alpha-D-Man-(1->2)-alpha-D-Man-(1->3)-[alpha-D-Man-(1->2)-alpha-D-Man-(1->3)-[alpha-D-Man-(1->2)-alpha-D-Man-(1->6)]-alpha-D-Man-(1->6)]-beta-D-Man-(1->4)-beta-D-GlcNAc-(1->4)-alpha-D-GlcNAc-diphosphodolichol alpha-1,2-glucosyltransferase (configuration-retaining) | Ecoli_panGEMs__G10599 + Ecoli_panGEMs__G10618 -> Ecoli_panGEMs__G00008 + Ecoli_panGEMs__G10622 | cytosol | - | CPHJICIB_00534 | -
__Ecoli_panGEMs__R02030: CDP-diacylglycerol:phosphatidylglycerol diacylglycerolphosphotransferase (CMP-forming) | Ecoli_panGEMs__cdpdag_cho + Ecoli_panGEMs__pglyc_cho -> Ecoli_panGEMs__clpn_cho + cytidine 5'-monophosphate(2-) | cytosol | - | CPHJICIB_04387 | -
__Ecoli_panGEMs__GGCLUT2: glutathione gamma-glutamyl cyclotransferase (5-oxo-L-proline producing) | glutathionate(1-) -> Ecoli_panGEMs__5oxpro + L-cysteinylglycine zwitterion | cytosol | - | CPHJICIB_04232 | -
__Ecoli_panGEMs__R05790: 2-O-(alpha-D-mannosyl)-3-phosphoglycerate phosphohydrolase | Ecoli_panGEMs__C11516 + H2O -> Ecoli_panGEMs__manglyc + phosphate | cytosol | - | CPHJICIB_03495 | -
__Ecoli_panGEMs__FECRMexs: Ferrichrome Fe(III)-loading reaction (spontaneous) | iron(3+) + Ferrichrome minus Fe(III) -> Ferrichrome | extracellular space | - | none (spontaneous) | -
__Ecoli_panGEMs__ARBTNexs: Aerobactin Fe-loading reaction (spontaneous) | aerobactinate(3-) + iron(3+) -> Aerobactin | extracellular space | - | none (spontaneous) | -
__Ecoli_panGEMs__FEOXAMexs: Ferroxamine Fe3-loading reaction (spontaneous) | iron(3+) + Ferroxamine minus Fe(3) -> Generic ferrioxamine-Fe-III | extracellular space | - | none (spontaneous) | -
__Ecoli_panGEMs__FEENTERexs: Enterobactin Fe(III) binding (spontaneous) | enterobactin + iron(3+) -> Fe-enterobactin | extracellular space | - | none (spontaneous) | -
__Ecoli_panGEMs__FE3HOXexs: Fe(III) hydroxamate Fe-loading reaction (spontaneaous) | iron(3+) + Fe(III)hydoxamate, unloaded -> Fe(III)hydroxamate | extracellular space | - | none (spontaneous) | -
__Ecoli_panGEMs__CPGNexs: Coprogen Fe-loading reaction (spontaneaous) | Coprogen unloaded (no Fe(III)) + iron(3+) -> Coprogen | extracellular space | - | none (spontaneous) | -
__Ecoli_panGEMs__FE3DCITexs: Dicitrate Fe(III) binding (spontaneous) | 2 citrate(3-) + iron(3+) -> Fe(III)dicitrate | extracellular space | - | none (spontaneous) | -
__Ecoli_panGEMs__O16AP1pp: O16 antigen polymerase (periplasm) | 2 O16 antigen undecaprenyl diphosphate -> hydron + (O16 antigen)x2 undecaprenyl diphosphate + ditrans,polycis-undecaprenyl diphosphate(3-) | periplasm | - | GAP | -
__Ecoli_panGEMs__O16AP2pp: O16 antigen polymerase (periplasm) | (O16 antigen)x2 undecaprenyl diphosphate + O16 antigen undecaprenyl diphosphate -> hydron + (O16 antigen)x3 undecaprenyl diphosphate + ditrans,polycis-undecaprenyl diphosphate(3-) | periplasm | - | GAP | -
__Ecoli_panGEMs__O16AP3pp: O16 antigen polymerase (periplasm) | (O16 antigen)x3 undecaprenyl diphosphate + O16 antigen undecaprenyl diphosphate -> hydron + (O16 antigen)x4 undecaprenyl diphosphate + ditrans,polycis-undecaprenyl diphosphate(3-) | periplasm | - | GAP | -
__Ecoli_panGEMs__O16A4Lpp: O16 anitgen (x4) ligase (periplasm) | Core oligosaccharide lipid A + (O16 antigen)x4 undecaprenyl diphosphate -> hydron + (O16 antigen)x4 core oligosaccharide lipid A + ditrans,polycis-undecaprenyl diphosphate(3-) | periplasm | - | GAP | -
ACONTa_1: aconitase (half-reaction A, Citrate hydro-lyase) | citrate(3-) <-> cis-aconitate(3-) + H2O | cytosol | - | CPHJICIB_00760 or CPHJICIB_04172 | -
__Ecoli_panGEMs__FEENTERR4: Fe-enterobactin reduction via nadph | 2 Fe-enterobactin + NADPH(4-) -> 2 enterobactin + 2 iron(2+) + hydron + NADP(3-) | cytosol | - | CPHJICIB_02252 | -
__Ecoli_panGEMs__FE3DCITR5: Ferric-dicitrate reductase via nadph | 2 Fe(III)dicitrate + NADPH(4-) -> 4 citrate(3-) + 2 iron(2+) + hydron + NADP(3-) | cytosol | - | CPHJICIB_02252 | -